A KEGG organism pathway
Organism: Entomomonas asaccharolytica (Prokaryotes > Bacteria > other Gammaproteobacteria > Entomomonas) (part 6 of 6)
Derived from the reference map by orthology, which does not show that the pathway is active here.

Further reactions
* Nicotinate D-ribonucleotide <=> Deamino-NAD+. Deamino-NAD+ + H2O <=> AMP + Nicotinate D-ribonucleotide (R03004, EC 3.6.1.22). Catalysed by NAD+ diphosphatase: nudC (JHT90_04980).
* Nicotinate D-ribonucleotide <=> Nicotinate D-ribonucleoside. Nicotinate D-ribonucleotide + H2O <=> Nicotinate D-ribonucleoside + Orthophosphate (R03346, EC 3.1.3.5). Catalysed by 5'/3'-nucleotidase: surE.
* NAD+ <=> NADP+. ATP + NAD+ <=> ADP + NADP+ (R00104, EC 2.7.1.23). Catalysed by NAD+ kinase: JHT90_04490.
* NAD+ <=> NADP+. NADPH + NAD+ <=> NADP+ + NADH (R00112, EC 1.6.1.1). Catalysed by NAD(P) transhydrogenase: sthA (JHT90_07930).
* NAD+ <=> Nicotinamide. NAD+ + Histone N6-acetyl-L-lysine + H2O <=> Nicotinamide + Histone-L-lysine + O-Acetyl-ADP-ribose + H+ (R10633, EC 2.3.1.286). Catalysed by NAD-dependent protein deacetylase/lipoamidase: cobB (JHT90_05550).
* NAD+ <=> Nicotinamide. NAD+ + Protein N6-acetyl-L-lysine + H2O <=> Nicotinamide + Protein lysine + O-Acetyl-ADP-ribose + H+ (R10634, EC 2.3.1.286). Catalysed by NAD-dependent protein deacetylase/lipoamidase: cobB.
* dGDP <=> dGTP. dGTP + Pyruvate <=> dGDP + Phosphoenolpyruvate (R01858, EC 2.7.1.40). Catalysed by pyruvate kinase: pyk.
* dGDP <=> dGMP. ATP + dGMP <=> ADP + dGDP (R02090, EC 2.7.4.8). Catalysed by guanylate kinase: gmk.
* dCDP <=> dCMP. ATP + dCMP <=> ADP + dCDP (R01665, EC 2.7.4.25). Catalysed by CMP/dCMP kinase: cmk.
* GDP-mannose <=> GDP-D-mannuronate. GDP-mannose + H2O + 2 NAD+ <=> GDP-D-mannuronate + 2 NADH + 2 H+ (R00880, EC 1.1.1.132). Catalysed by GDP-mannose 6-dehydrogenase: JHT90_07865.
* GDP-D-mannuronate <=> (beta-D-Mannuronate)n. GDP-D-mannuronate + (beta-D-Mannuronate)n <=> (beta-D-Mannuronate)n + GDP (R08692, EC 2.4.1.33). Catalysed by mannuronan synthase: JHT90_07875; mannuronan synthase: JHT90_07880.
* (Alginate)n <=> Oligouronide with 4-deoxy-alpha-L-erythro-hex-4-enopyranuronosyl group (R03706, EC 4.2.2.3). Catalysed by poly(beta-D-mannuronate) lyase: JHT90_07915.
* L-Alanine <=> D-Alanine (R00401, EC 5.1.1.1). Catalysed by alanine racemase: alr (JHT90_01320).
* 4-Guanidinobutanoate <=> 4-Aminobutanoate. 4-Guanidinobutanoate + H2O <=> 4-Aminobutanoate + Urea (R01990, EC 3.5.3.7). Catalysed by guanidinobutyrase: speB (JHT90_02215).
* L-Arginine <=> D-Arginine (R00567, EC 5.1.1.10). Catalysed by amino-acid racemase: JHT90_14565.
* 4-Guanidinobutanal <=> 4-Guanidinobutanoate. 4-Guanidinobutanal + NAD+ + H2O <=> 4-Guanidinobutanoate + NADH + H+ (R03177, EC 1.2.1.54). Catalysed by 4-guanidinobutyraldehyde dehydrogenase / NAD-dependent aldehyde dehydrogenase: JHT90_05775.
* Indole <=> L-Tryptophan. L-Serine + Indole <=> L-Tryptophan + H2O (R00674, EC 4.2.1.20). Catalysed by tryptophan synthase alpha chain: JHT90_00960; tryptophan synthase beta chain: trpB.
* Pyridoxamine phosphate <=> Pyridoxamine. ATP + Pyridoxamine <=> ADP + Pyridoxamine phosphate (R02493, EC 2.7.1.35). Catalysed by pyridoxine kinase: pdxY.
* D-Glucono-1,5-lactone <=> D-Glucose. D-Glucose + Ubiquinone <=> D-Glucono-1,5-lactone + Ubiquinol (R06620, EC 1.1.5.2). Catalysed by quinoprotein glucose dehydrogenase: JHT90_05825, JHT90_05830.
* O-Phospho-L-serine <=> L-Cysteine. O-Phospho-L-serine + Hydrogen sulfide <=> L-Cysteine + Orthophosphate (R07274, EC 2.5.1.47). Catalysed by cysteine synthase: cysK.
* Thymine <=> Thymidine. Thymidine + Orthophosphate <=> Thymine + 2-Deoxy-D-ribose 1-phosphate (R01570, EC 2.4.2.2). Catalysed by purine/pyrimidine-nucleoside phosphorylase: JHT90_10675.
* dTTP <=> dTMP. dTTP + H2O <=> dTMP + Diphosphate (R11323, EC 3.6.1.-). Catalysed by nucleoside triphosphate pyrophosphatase: maf.
* Thymidine <=> dTMP. dTMP + H2O <=> Thymidine + Orthophosphate (R01569, EC 3.1.3.5). Catalysed by 5'/3'-nucleotidase: surE.
* 7,8-Diaminononanoate <=> 8-Amino-7-(carboxyamino)nonanoate. 7,8-Diaminononanoate + CO2 <=> 8-Amino-7-(carboxyamino)nonanoate (R12933, EC 6.3.3.3). Catalysed by dethiobiotin synthetase: bioD.
* 3-Hydroxypimeloyl-CoA <=> 3-Oxopimeloyl-CoA. 3-Hydroxypimeloyl-CoA + NAD+ <=> 3-Oxopimeloyl-CoA + NADH + H+ (R05305, EC 1.1.1.35). Catalysed by 3-hydroxyacyl-CoA dehydrogenase / enoyl-CoA hydratase / 3-hydroxybutyryl-CoA epimerase / enoyl-CoA isomerase: fadB.
* Biotin <=> Biotinyl-5'-AMP. ATP + Biotin <=> Diphosphate + Biotinyl-5'-AMP (R01074, EC 6.3.4.15). Catalysed by BirA family transcriptional regulator, biotin operon repressor / biotin---[acetyl-CoA-carboxylase] ligase: birA (JHT90_13660).
* Biotinyl-5'-AMP <=> Holo-[carboxylase]. Biotinyl-5'-AMP + Apo-[carboxylase] <=> AMP + Holo-[carboxylase] (R05145, EC 6.3.4.15). Catalysed by BirA family transcriptional regulator, biotin operon repressor / biotin---[acetyl-CoA-carboxylase] ligase: birA.
* HCO3- <=> CO2. HCO3- + H+ <=> CO2 + H2O (R10092, EC 4.2.1.1). Catalysed by carbonic anhydrase: JHT90_03710; carbonic anhydrase: JHT90_02845.
* Tetrahydrobiopterin <=> 7,8-Dihydrobiopterin. Tetrahydrobiopterin + NADP+ <=> 7,8-Dihydrobiopterin + NADPH + H+ (R11765, EC 1.5.1.3). Catalysed by dihydrofolate reductase: JHT90_03545.
* O-Acetyl-L-serine <=> S-Sulfo-L-cysteine. O-Acetyl-L-serine + Thiosulfate <=> S-Sulfo-L-cysteine + Acetate (R03132, EC 2.5.1.144). Catalysed by S-sulfo-L-cysteine synthase (O-acetyl-L-serine-dependent): cysM (JHT90_03250).
* Reduced FMN <=> FMN. Reduced FMN + NADP+ <=> FMN + NADPH + H+ (R05706, EC 1.5.1.38). Catalysed by FMN reductase: ssuE.
* Reduced FMN <=> Prenylated FMNH2. Dimethylallyl phosphate + Reduced FMN <=> Prenylated FMNH2 + Orthophosphate (R11225, EC 2.5.1.129). Catalysed by flavin prenyltransferase: JHT90_14590.
* 2-Hydroxyhepta-2,4-dienedioate <=> 2,4-Dihydroxyhept-2-enedioate. 2-Hydroxyhepta-2,4-dienedioate + H2O <=> 2,4-Dihydroxyhept-2-enedioate (R06897, EC 4.2.1.-). Catalysed by 2-oxo-hept-3-ene-1,7-dioate hydratase: hpaH (JHT90_12440).
* 2-Oxohept-3-enedioate <=> 2,4-Dihydroxyhept-2-enedioate. 2-Oxohept-3-enedioate + H2O <=> 2,4-Dihydroxyhept-2-enedioate (R04132, EC 4.2.1.-). Catalysed by 2-oxo-hept-3-ene-1,7-dioate hydratase: hpaH.
* S-(Hydroxymethyl)glutathione <=> S-Formylglutathione. S-(Hydroxymethyl)glutathione + NAD+ <=> S-Formylglutathione + NADH + H+ (R06983, EC 1.1.1.284). Catalysed by S-(hydroxymethyl)glutathione dehydrogenase / alcohol dehydrogenase: JHT90_13475.
* S-Formylglutathione <=> Formate. S-Formylglutathione + H2O <=> Formate + Glutathione (R00527, EC 3.1.2.12). Catalysed by S-formylglutathione hydrolase: fghA (JHT90_13480).
* Molybdoenzyme molybdenum cofactor <=> Guanylyl molybdenum cofactor. Molybdoenzyme molybdenum cofactor + GTP <=> Guanylyl molybdenum cofactor + Diphosphate (R11581, EC 2.7.7.77). Catalysed by molybdenum cofactor guanylyltransferase: mobA (JHT90_05925).
* Propanoate <=> Propanoyl-CoA. ATP + Propanoate + CoA <=> AMP + Diphosphate + Propanoyl-CoA (R00925, EC 6.2.1.1). Catalysed by acetyl-CoA synthetase: acs.
* Propanoate <=> Propanoyl phosphate. ATP + Propanoate <=> ADP + Propanoyl phosphate (R01353, EC 2.7.2.1). Catalysed by acetate kinase: JHT90_00085, JHT90_03185.
* myo-Inositol 4-phosphate <=> myo-Inositol. myo-Inositol 4-phosphate + H2O <=> myo-Inositol + Orthophosphate (R01186, EC 3.1.3.25). Catalysed by myo-inositol-1(or 4)-monophosphatase: JHT90_05515.
* Glycerone <=> Glycerol. Glycerol + NAD+ <=> Glycerone + NADH + H+ (R01034, EC 1.1.1.6). Catalysed by glycerol dehydrogenase: JHT90_05320.
* Agmatine <=> N-Carbamoylputrescine. Agmatine + H2O <=> N-Carbamoylputrescine + Ammonia (R01416, EC 3.5.3.12). Catalysed by agmatine deiminase: aguA (JHT90_01045).
* N-Carbamoylputrescine <=> Putrescine. N-Carbamoylputrescine + H2O <=> Putrescine + CO2 + Ammonia (R01152, EC 3.5.1.53). Catalysed by N-carbamoylputrescine amidase: aguB (JHT90_01040).
* 4-Aminobutyraldehyde <=> 4-Aminobutanoate. 4-Aminobutyraldehyde + NADP+ + H2O <=> 4-Aminobutanoate + NADPH + H+ (R01986, EC 1.2.1.3). Catalysed by aldehyde dehydrogenase (NAD+): JHT90_00970.
* 4-Aminobutyraldehyde <=> 4-Aminobutanoate. 4-Aminobutyraldehyde + NAD+ + H2O <=> 4-Aminobutanoate + NADH + H+ (R02549, EC 1.2.1.3, 1.2.1.-). Catalysed by aldehyde dehydrogenase (NAD+): JHT90_00970; 4-guanidinobutyraldehyde dehydrogenase / NAD-dependent aldehyde dehydrogenase: JHT90_05775.
* Putrescine <=> 4-Aminobutyraldehyde. Putrescine + Pyruvate <=> 4-Aminobutyraldehyde + L-Alanine (R08714, EC 2.6.1.113). Catalysed by putrescine---pyruvate transaminase: JHT90_12060.
* 3,4-Dihydroxymandelaldehyde <=> 3,4-Dihydroxyphenylethyleneglycol. 3,4-Dihydroxyphenylethyleneglycol + NAD+ <=> 3,4-Dihydroxymandelaldehyde + NADH + H+ (R04880, EC 1.1.1.1). Catalysed by S-(hydroxymethyl)glutathione dehydrogenase / alcohol dehydrogenase: JHT90_13475; alcohol dehydrogenase, propanol-preferring: adhP; alcohol dehydrogenase: yiaY (JHT90_13540).
* L-Glutamate 5-semialdehyde <=> L-Glutamate. L-Glutamate 5-semialdehyde + NAD+ + H2O <=> L-Glutamate + NADH + H+ (R00245, EC 1.2.1.88). Catalysed by RHH-type transcriptional regulator, proline utilization regulon repressor / proline dehydrogenase / delta 1-pyrroline-5-carboxylate dehydrogenase: putA.
* 3'-Phosphoadenylyl sulfate <=> Adenylyl sulfate. 3'-Phosphoadenylyl sulfate + H2O <=> Adenylyl sulfate + Orthophosphate (R00508, EC 3.1.3.7). Catalysed by 3'(2'), 5'-bisphosphate nucleotidase: cysQ (JHT90_13795).
* sn-Glycerol 3-phosphate <=> Glycerone phosphate. sn-Glycerol 3-phosphate + NAD+ <=> Glycerone phosphate + NADH + H+ (R00842, EC 1.1.1.94). Catalysed by glycerol-3-phosphate dehydrogenase (NAD(P)+): JHT90_05055.
* sn-Glycerol 3-phosphate <=> Glycerone phosphate. sn-Glycerol 3-phosphate + NADP+ <=> Glycerone phosphate + NADPH + H+ (R00844, EC 1.1.1.94). Catalysed by glycerol-3-phosphate dehydrogenase (NAD(P)+): JHT90_05055.
* sn-Glycerol 3-phosphate <=> Glycerol. ATP + Glycerol <=> ADP + sn-Glycerol 3-phosphate (R00847, EC 2.7.1.30). Catalysed by glycerol kinase: glpK (JHT90_05460).
* sn-Glycerol 3-phosphate <=> 1-Acyl-sn-glycerol 3-phosphate. Acyl phosphate + sn-Glycerol 3-phosphate <=> 1-Acyl-sn-glycerol 3-phosphate + Orthophosphate (R12241, EC 2.3.1.275). Catalysed by acyl phosphate:glycerol-3-phosphate acyltransferase: plsY (JHT90_04520).
* 1,2-Diacyl-sn-glycerol <=> Phosphatidate. ATP + 1,2-Diacyl-sn-glycerol <=> ADP + Phosphatidate (R02240, EC 2.7.1.107). Catalysed by diacylglycerol kinase (ATP): JHT90_09110.
* Ethanolamine <=> Acetaldehyde. Ethanolamine <=> Acetaldehyde + Ammonia (R00749, EC 4.3.1.7). Catalysed by ethanolamine ammonia-lyase large subunit: JHT90_05690, JHT90_07850; ethanolamine ammonia-lyase small subunit: eutC (JHT90_05685); ethanolamine utilization protein EutA: JHT90_05695, JHT90_07855.
* CDP-diacylglycerol <=> Phosphatidylglycerophosphate. CDP-diacylglycerol + sn-Glycerol 3-phosphate <=> CMP + Phosphatidylglycerophosphate (R01801, EC 2.7.8.5). Catalysed by CDP-diacylglycerol---glycerol-3-phosphate 3-phosphatidyltransferase: pgsA (JHT90_10220).
* Cardiolipin <=> Phosphatidylglycerol. 2 Phosphatidylglycerol <=> Cardiolipin + Glycerol (R07390, EC 2.7.8.-). Catalysed by cardiolipin synthase A/B: cls (JHT90_12645).
* Cardiolipin <=> Phosphatidylglycerol. Phosphatidylglycerol + Phosphatidylethanolamine <=> Cardiolipin + Ethanolamine (R11062, EC 2.7.8.-). Catalysed by cardiolipin synthase C: family.
* D-Glucose 6-phosphate <=> D-Fructose 6-phosphate (R00771, EC 5.3.1.9). Catalysed by glucose-6-phosphate isomerase: pgi.
* Glutathione <=> Cys-Gly. Glutathione + H2O <=> Cys-Gly + L-Glutamate (R00494, EC 3.4.19.13). Catalysed by gamma-glutamyltranspeptidase / glutathione hydrolase: ggt (JHT90_09130).
* Cys-Gly <=> Glycine + L-Cysteine. Cys-Gly + H2O <=> L-Cysteine + Glycine (R00899, EC 3.4.11.1, 3.4.11.2). Catalysed by leucyl aminopeptidase: JHT90_11235; aminopeptidase N: pepN (JHT90_10910).
* Glutathione <=> (5-L-Glutamyl)-L-amino acid. Glutathione + L-Amino acid <=> Cys-Gly + (5-L-Glutamyl)-L-amino acid (R01262, EC 2.3.2.2). Catalysed by gamma-glutamyltranspeptidase / glutathione hydrolase: ggt.
* Glutathione <=> R-S-Glutathione. RX + Glutathione <=> Halide + R-S-Glutathione (R03522, EC 2.5.1.18). Catalysed by glutathione S-transferase: gstA (JHT90_13420).
* R-S-Glutathione <=> R-S-Cysteinylglycine. R-S-Glutathione + H2O <=> R-S-Cysteinylglycine + L-Glutamate (R03916, EC 2.3.2.2). Catalysed by gamma-glutamyltranspeptidase / glutathione hydrolase: ggt.
* R-S-Cysteinylglycine <=> S-Substituted L-cysteine. R-S-Cysteinylglycine + H2O <=> S-Substituted L-cysteine + Glycine (R04951, EC 3.4.11.1, 3.4.11.2). Catalysed by leucyl aminopeptidase: JHT90_11235; aminopeptidase N: pepN.
* Glutathione disulfide <=> Glutathione. 2 Glutathione + NADP+ <=> Glutathione disulfide + NADPH + H+ (R00115, EC 1.8.1.7). Catalysed by glutathione reductase (NADPH): gorA (JHT90_07715).
* Nitroalkane <=> Nitrite. Ethylnitronate + Oxygen + Reduced FMN <=> Acetaldehyde + Nitrite + FMN + H2O (R00025, EC 1.13.12.16). Catalysed by nitronate monooxygenase: JHT90_11390.
* Peptide <=> L-Proline. Peptide + H2O <=> L-Proline + Peptide (R00135, EC 3.4.11.5). Catalysed by proline iminopeptidase: pip (JHT90_14925).
* L-Asparagine <=> L-Aspartate. L-Asparagine + H2O <=> L-Aspartate + Ammonia (R00485, EC 3.5.1.1). Catalysed by L-asparaginase: JHT90_10130.
* L-Asparagine <=> L-Aspartate. ATP + L-Aspartate + L-Glutamine + H2O <=> AMP + Diphosphate + L-Asparagine + L-Glutamate (R00578, EC 6.3.5.4). Catalysed by asparagine synthase (glutamine-hydrolysing): asnB (JHT90_09745).
* ITP <=> IMP. ITP + H2O <=> IMP + Diphosphate (R00720, EC 3.6.1.66). Catalysed by XTP/dITP diphosphohydrolase: rdgB.
* ITP <=> IDP. ATP + IDP <=> ADP + ITP (R00722, EC 2.7.4.6). Catalysed by nucleoside-diphosphate kinase: ndk.
* Ethanol <=> Acetaldehyde. Ethanol + NADP+ <=> Acetaldehyde + NADPH + H+ (R00746, EC 1.1.1.2). Catalysed by alcohol dehydrogenase (NADP+): JHT90_05375.
* Ethanol <=> Acetaldehyde. Ethanol + NAD+ <=> Acetaldehyde + NADH + H+ (R00754, EC 1.1.1.1). Catalysed by S-(hydroxymethyl)glutathione dehydrogenase / alcohol dehydrogenase: JHT90_13475; alcohol dehydrogenase: JHT90_05705; alcohol dehydrogenase, propanol-preferring: adhP; alcohol dehydrogenase: yiaY; alcohol / (R,R)-butanediol / aldehyde dehydrogenase: JHT90_10655.
* ADP-ribose <=> D-Ribose 5-phosphate. ADP-ribose + H2O <=> AMP + D-Ribose 5-phosphate (R01054, EC 3.6.1.13, 3.6.1.-). Catalysed by ADP-ribose diphosphatase: JHT90_14585; ADP compounds hydrolase: nudE (JHT90_13790).
* O-Acetyl-L-homoserine <=> L-Homocysteine. O-Acetyl-L-homoserine + Hydrogen sulfide <=> L-Homocysteine + Acetate (R01287, EC 2.5.1.49). Catalysed by O-acetylhomoserine (thiol)-lyase: JHT90_10895.
* 2-Oxosuccinamate <=> Oxaloacetate. 2-Oxosuccinamate + H2O <=> Oxaloacetate + Ammonia (R00348, EC 3.5.1.3). Catalysed by omega-amidase: JHT90_05060.
* Acyl-[acyl-carrier protein] <=> trans-2,3-Dehydroacyl-[acyl-carrier protein]. Acyl-[acyl-carrier protein] + NADP+ <=> trans-2,3-Dehydroacyl-[acyl-carrier protein] + NADPH + H+ (R01404, EC 1.3.1.10). Catalysed by enoyl-[acyl-carrier protein] reductase I: fabI, JHT90_14660.
* Cob(I)alamin <=> Cobamide coenzyme. ATP + Cob(I)alamin <=> Triphosphate + Cobamide coenzyme (R01492, EC 2.5.1.154, 2.5.1.17). Catalysed by cob(I)alamin adenosyltransferase: JHT90_04190, JHT90_06900; ethanolamine utilization cobalamin adenosyltransferase: eutT (JHT90_05735).
* Deoxycytidine <=> dCMP. dCMP + H2O <=> Deoxycytidine + Orthophosphate (R01664, EC 3.1.3.5). Catalysed by 5'/3'-nucleotidase: surE.
* (R)-S-Lactoylglutathione <=> (R)-Lactate. (R)-S-Lactoylglutathione + H2O <=> Glutathione + (R)-Lactate (R01736, EC 3.1.2.6). Catalysed by hydroxyacylglutathione hydrolase: gloB (JHT90_14105).
* O-Acetyl-L-homoserine <=> L-Homoserine. Acetyl-CoA + L-Homoserine <=> CoA + O-Acetyl-L-homoserine (R01776, EC 2.3.1.31). Catalysed by homoserine O-acetyltransferase/O-succinyltransferase: JHT90_04920.
* Glutathionylspermidine <=> Spermidine + Glutathione. ATP + Glutathione + Spermidine <=> ADP + Orthophosphate + Glutathionylspermidine (R01917, EC 6.3.1.8). Catalysed by glutathionylspermidine amidase/synthetase: gss (JHT90_02580).
* Glutathionylspermidine <=> Spermidine + Glutathione. Glutathionylspermidine + H2O <=> Glutathione + Spermidine (R01918, EC 3.5.1.78). Catalysed by glutathionylspermidine amidase/synthetase: gss.
* O-Acetyl-L-homoserine <=> L-Homocysteine. O-Acetyl-L-homoserine + Thiosulfate + Thioredoxin + H+ <=> L-Homocysteine + Sulfite + Thioredoxin disulfide + Acetate (R02026). Catalysed by O-acetylhomoserine (thiol)-lyase: JHT90_10895.
* Imidazole-4-acetaldehyde <=> Imidazole-4-acetate. Imidazole-4-acetaldehyde + NAD+ + H2O <=> Imidazole-4-acetate + NADH + H+ (R04065, EC 1.2.1.3). Catalysed by aldehyde dehydrogenase (NAD+): JHT90_00970.
* (S)-Lactaldehyde <=> Methylglyoxal. (S)-Lactaldehyde + NAD+ <=> Methylglyoxal + NADH + H+ (R10715, EC 1.1.1.6). Catalysed by glycerol dehydrogenase: JHT90_05320.
* Nicotinamide-beta-riboside <=> Nicotinamide D-ribonucleotide. Nicotinamide D-ribonucleotide + H2O <=> Nicotinamide-beta-riboside + Orthophosphate (R02323, EC 3.1.3.5). Catalysed by 5'/3'-nucleotidase: surE.
* Nicotinamide D-ribonucleotide <=> NAD+. NAD+ + H2O <=> AMP + Nicotinamide D-ribonucleotide (R00103, EC 3.6.1.22). Catalysed by NAD+ diphosphatase: nudC.
* Nicotinamide D-ribonucleotide <=> NAD+. ATP + Nicotinamide D-ribonucleotide <=> Diphosphate + NAD+ (R00137, EC 2.7.7.18). Catalysed by nicotinate-nucleotide adenylyltransferase: nadD.
* Nicotinamide D-ribonucleotide <=> Nicotinate D-ribonucleotide. Nicotinamide D-ribonucleotide + H2O <=> Nicotinate D-ribonucleotide + Ammonia (R02322, EC 3.5.1.42). Catalysed by nicotinamide-nucleotide amidase: JHT90_03605.
* Deoxyuridine <=> dUMP. dUMP + H2O <=> Deoxyuridine + Orthophosphate (R02102, EC 3.1.3.5). Catalysed by 5'/3'-nucleotidase: surE.
* (R)-S-Lactoylglutathione <=> Methylglyoxal. (R)-S-Lactoylglutathione <=> Glutathione + Methylglyoxal (R02530, EC 4.4.1.5). Catalysed by lactoylglutathione lyase: gloA (JHT90_14780).
* beta-D-Fructose 6-phosphate <=> alpha-D-Glucose 6-phosphate. alpha-D-Glucose 6-phosphate <=> beta-D-Fructose 6-phosphate (R02740, EC 5.3.1.9). Catalysed by glucose-6-phosphate isomerase: pgi.
* 3-Oxoacyl-[acyl-carrier protein] <=> (3R)-3-Hydroxyacyl-[acyl-carrier protein]. (3R)-3-Hydroxyacyl-[acyl-carrier protein] + NADP+ <=> 3-Oxoacyl-[acyl-carrier protein] + NADPH + H+ (R02767, EC 1.1.1.100). Catalysed by 3-oxoacyl-[acyl-carrier protein] reductase: fabG.
* (3R)-3-Hydroxyacyl-[acyl-carrier protein] <=> trans-2,3-Dehydroacyl-[acyl-carrier protein]. (3R)-3-Hydroxyacyl-[acyl-carrier protein] <=> trans-2,3-Dehydroacyl-[acyl-carrier protein] + H2O (R10208, EC 4.2.1.59). Catalysed by 3-hydroxyacyl-[acyl-carrier protein] dehydratase / trans-2-decenoyl-[acyl-carrier protein] isomerase: fabA; 3-hydroxyacyl-[acyl-carrier-protein] dehydratase: fabZ.
* UDP-N-acetylmuramoyl-L-alanine <=> UDP-N-acetylmuramoyl-L-alanyl-D-glutamate. ATP + UDP-N-acetylmuramoyl-L-alanine + D-Glutamate <=> ADP + Orthophosphate + UDP-N-acetylmuramoyl-L-alanyl-D-glutamate (R02783, EC 6.3.2.9). Catalysed by UDP-N-acetylmuramoylalanine--D-glutamate ligase: JHT90_11310.
* UDP-N-acetylmuramoyl-L-alanyl-gamma-D-glutamyl-L-lysine <=> UDPMurNAc(oyl-L-Ala-D-gamma-Glu-L-Lys-D-Ala-D-Ala). ATP + UDP-N-acetylmuramoyl-L-alanyl-gamma-D-glutamyl-L-lysine + D-Alanyl-D-alanine <=> ADP + Orthophosphate + UDPMurNAc(oyl-L-Ala-D-gamma-Glu-L-Lys-D-Ala-D-Ala) (R04573, EC 6.3.2.10). Catalysed by UDP-N-acetylmuramoyl-tripeptide--D-alanyl-D-alanine ligase: JHT90_11320.
* UDPMurNAc(oyl-L-Ala-D-gamma-Glu-L-Lys-D-Ala-D-Ala) <=> MurAc(oyl-L-Ala-D-gamma-Glu-L-Lys-D-Ala-D-Ala)-diphospho-undecaprenol. UDPMurNAc(oyl-L-Ala-D-gamma-Glu-L-Lys-D-Ala-D-Ala) + di-trans,poly-cis-Undecaprenyl phosphate <=> UMP + MurAc(oyl-L-Ala-D-gamma-Glu-L-Lys-D-Ala-D-Ala)-diphospho-undecaprenol (R05629, EC 2.7.8.13). Catalysed by phospho-N-acetylmuramoyl-pentapeptide-transferase: JHT90_11315.
* MurAc(oyl-L-Ala-D-gamma-Glu-L-Lys-D-Ala-D-Ala)-diphospho-undecaprenol <=> Undecaprenyl-diphospho-N-acetylmuramoyl-(N-acetylglucosamine)-L-alanyl-gamma-D-glutamyl-L-lysyl-D-alanyl-D-alanine. MurAc(oyl-L-Ala-D-gamma-Glu-L-Lys-D-Ala-D-Ala)-diphospho-undecaprenol + UDP-N-acetyl-alpha-D-glucosamine <=> Undecaprenyl-diphospho-N-acetylmuramoyl-(N-acetylglucosamine)-L-alanyl-gamma-D-glutamyl-L-lysyl-D-alanyl-D-alanine + UDP (R05662, EC 2.4.1.227). Catalysed by UDP-N-acetylglucosamine--N-acetylmuramyl-(pentapeptide) pyrophosphoryl-undecaprenol N-acetylglucosamine transferase: murG.
* XTP <=> Xanthosine 5'-phosphate. XTP + H2O <=> Xanthosine 5'-phosphate + Diphosphate (R02720, EC 3.6.1.66). Catalysed by XTP/dITP diphosphohydrolase: rdgB.
* Pantetheine <=> Pantetheine 4'-phosphate. ATP + Pantetheine <=> ADP + Pantetheine 4'-phosphate (R02971, EC 2.7.1.33). Catalysed by type III pantothenate kinase: JHT90_13665.
* UDP-N-acetylmuramoyl-L-alanine <=> UDP-N-acetylmuramate. ATP + UDP-N-acetylmuramate + L-Alanine <=> ADP + Orthophosphate + UDP-N-acetylmuramoyl-L-alanine (R03193, EC 6.3.2.8). Catalysed by UDP-N-acetylmuramate--alanine ligase: murC (JHT90_11295).
* 4-Trimethylammoniobutanal <=> 4-Trimethylammoniobutanoate. 4-Trimethylammoniobutanal + NAD+ + H2O <=> 4-Trimethylammoniobutanoate + NADH + H+ (R03283, EC 1.2.1.3). Catalysed by aldehyde dehydrogenase (NAD+): JHT90_00970.
* 3-Hydroxyphenylacetate <=> 3,4-Dihydroxyphenylacetate. 3-Hydroxyphenylacetate + Oxygen + NADH + H+ <=> 3,4-Dihydroxyphenylacetate + NAD+ + H2O (R03299, EC 1.14.14.9). Catalysed by 4-hydroxyphenylacetate 3-monooxygenase: hpaB; flavin reductase (NADH): hpaC.
* 3'-AMP <=> Adenosine. 3'-AMP + H2O <=> Adenosine + Orthophosphate (R01562, EC 3.1.3.6). Catalysed by 5'/3'-nucleotidase: surE.
* 3'-UMP <=> Uridine. 3'-UMP + H2O <=> Uridine + Orthophosphate (R01877, EC 3.1.3.6). Catalysed by 5'/3'-nucleotidase: surE.
* Carbamate <=> Carbamoyl phosphate. ATP + Carbamate <=> ADP + Carbamoyl phosphate (R01395, EC 6.3.5.5). Catalysed by carbamoyl-phosphate synthase large subunit: carB; carbamoyl-phosphate synthase small subunit: carA.
* Glutaminyl-tRNA <=> L-Glutamine. ATP + L-Glutamine + tRNA(Gln) <=> AMP + Diphosphate + Glutaminyl-tRNA (R03652, EC 6.1.1.18). Catalysed by glutaminyl-tRNA synthetase: JHT90_03290.
* Phylloquinone <=> Phylloquinol. Phylloquinone + NADH + H+ <=> Phylloquinol + NAD+ (R03816, EC 1.6.5.2). Catalysed by NAD(P)H dehydrogenase (quinone): JHT90_07370.
* Glutaminyl-tRNA <=> L-Glutamyl-tRNA(Gln). Glutaminyl-tRNA + L-Glutamate + Orthophosphate + ADP <=> L-Glutamyl-tRNA(Gln) + L-Glutamine + ATP + H2O (R03905, EC 6.3.5.7). Catalysed by aspartyl-tRNA(Asn)/glutamyl-tRNA(Gln) amidotransferase subunit A: gatA (JHT90_03090); aspartyl-tRNA(Asn)/glutamyl-tRNA(Gln) amidotransferase subunit B: gatB (JHT90_03095); aspartyl-tRNA(Asn)/glutamyl-tRNA(Gln) amidotransferase subunit C: gatC (JHT90_03085).
* 3'-CMP <=> Cytidine. 3'-CMP + H2O <=> Cytidine + Orthophosphate (R02370, EC 3.1.3.6). Catalysed by 5'/3'-nucleotidase: surE.
* Chloranil <=> Tetrachlorohydroquinone. Tetrachlorohydroquinone + NAD+ <=> Chloranil + NADH + H+ (R11585, EC 1.1.1.404). Catalysed by tetrachlorobenzoquinone reductase: JHT90_02500, JHT90_04155.
* 3-Hydroxyisovaleryl-CoA <=> 3-Methylcrotonyl-CoA. 3-Hydroxyisovaleryl-CoA <=> 3-Methylcrotonyl-CoA + H2O (R04137, EC 4.2.1.17). Catalysed by enoyl-CoA hydratase: JHT90_12565; 3-hydroxyacyl-CoA dehydrogenase / enoyl-CoA hydratase / 3-hydroxybutyryl-CoA epimerase / enoyl-CoA isomerase: fadB.
* 2-Aminoethylphosphonate <=> Phosphonoacetaldehyde. 2-Aminoethylphosphonate + Pyruvate <=> Phosphonoacetaldehyde + L-Alanine (R04152, EC 2.6.1.37). Catalysed by 2-aminoethylphosphonate-pyruvate transaminase: JHT90_00820.
* (2S,3S)-3-Hydroxy-2-methylbutanoyl-CoA <=> 2-Methylacetoacetyl-CoA. (2S,3S)-3-Hydroxy-2-methylbutanoyl-CoA + NAD+ <=> 2-Methylacetoacetyl-CoA + NADH + H+ (R04203, EC 1.1.1.35). Catalysed by 3-hydroxyacyl-CoA dehydrogenase / enoyl-CoA hydratase / 3-hydroxybutyryl-CoA epimerase / enoyl-CoA isomerase: fadB.
* (2S,3S)-3-Hydroxy-2-methylbutanoyl-CoA <=> 2-Methylbut-2-enoyl-CoA. (2S,3S)-3-Hydroxy-2-methylbutanoyl-CoA <=> 2-Methylbut-2-enoyl-CoA + H2O (R04204, EC 4.2.1.17). Catalysed by enoyl-CoA hydratase: JHT90_12565; 3-hydroxyacyl-CoA dehydrogenase / enoyl-CoA hydratase / 3-hydroxybutyryl-CoA epimerase / enoyl-CoA isomerase: fadB.
* 5-Hydroxyindoleacetaldehyde <=> 5-Hydroxyindoleacetate. 5-Hydroxyindoleacetaldehyde + NAD+ + H2O <=> 5-Hydroxyindoleacetate + H+ + NADH (R04903, EC 1.2.1.3). Catalysed by aldehyde dehydrogenase (NAD+): JHT90_00970.
* L-Selenocystathionine <=> Selenohomocysteine. L-Selenocystathionine + H2O <=> Selenohomocysteine + Ammonia + Pyruvate (R04941, EC 4.4.1.13). Catalysed by cysteine-S-conjugate beta-lyase: JHT90_02790.
* Selenohomocysteine <=> L-Selenomethionine. Selenohomocysteine + 5-Methyltetrahydropteroyltri-L-glutamate <=> L-Selenomethionine + Tetrahydropteroyltri-L-glutamate (R09365, EC 2.1.1.13, 2.1.1.14). Catalysed by 5-methyltetrahydrofolate--homocysteine methyltransferase: metH; 5-methyltetrahydropteroyltriglutamate--homocysteine methyltransferase: metE.
* L-Selenomethionine <=> Selenomethionyl-tRNA(Met). ATP + L-Selenomethionine + tRNA(Met) <=> AMP + Diphosphate + Selenomethionyl-tRNA(Met) (R04773, EC 6.1.1.10). Catalysed by methionyl-tRNA synthetase: metG (JHT90_03350).
* Guanosine 3'-phosphate <=> Guanosine. Guanosine 3'-phosphate + H2O <=> Guanosine + Orthophosphate (R02148, EC 3.1.3.6). Catalysed by 5'/3'-nucleotidase: surE.
* trans-3-Chloroacrylic acid <=> trans-3-Chloroallyl aldehyde. trans-3-Chloroallyl aldehyde + H2O <=> trans-3-Chloroacrylic acid + 2 H+ (R05237, EC 1.2.1.3). Catalysed by aldehyde dehydrogenase (NAD+): JHT90_00970.
* trans-3-Chloroallyl aldehyde <=> trans-3-Chloro-2-propene-1-ol. trans-3-Chloro-2-propene-1-ol + NAD+ <=> trans-3-Chloroallyl aldehyde + NADH + H+ (R05233, EC 1.1.1.1). Catalysed by S-(hydroxymethyl)glutathione dehydrogenase / alcohol dehydrogenase: JHT90_13475; alcohol dehydrogenase, propanol-preferring: adhP; alcohol dehydrogenase: yiaY.
* cis-3-Chloroacrylic acid <=> cis-3-Chloroallyl aldehyde. cis-3-Chloroallyl aldehyde + H2O <=> cis-3-Chloroacrylic acid + 2 H+ (R05238, EC 1.2.1.3). Catalysed by aldehyde dehydrogenase (NAD+): JHT90_00970.
* cis-3-Chloroallyl aldehyde <=> cis-3-Chloro-2-propene-1-ol. cis-3-Chloro-2-propene-1-ol + NAD+ <=> cis-3-Chloroallyl aldehyde + NADH + H+ (R05234, EC 1.1.1.1). Catalysed by S-(hydroxymethyl)glutathione dehydrogenase / alcohol dehydrogenase: JHT90_13475; alcohol dehydrogenase, propanol-preferring: adhP; alcohol dehydrogenase: yiaY.
* Chloroacetic acid <=> Chloroacetaldehyde. Chloroacetaldehyde + NAD+ + H2O <=> Chloroacetic acid + NADH + H+ (R05286, EC 1.2.1.3). Catalysed by aldehyde dehydrogenase (NAD+): JHT90_00970.
* Adipyl-CoA <=> 5-Carboxy-2-pentenoyl-CoA. Adipyl-CoA + FAD <=> 5-Carboxy-2-pentenoyl-CoA + FADH2 (R06943, EC 1.3.99.-). Catalysed by acyl-CoA dehydrogenase: JHT90_05790, JHT90_12575.
* Cobalt-precorrin 3 <=> Cobalt-precorrin 4. Cobalt-precorrin 3 + S-Adenosyl-L-methionine <=> Cobalt-precorrin 4 + S-Adenosyl-L-homocysteine (R05809, EC 2.1.1.131). Catalysed by precorrin-3B C17-methyltransferase / cobalt-factor III methyltransferase: cobJ.
* FADH2 <=> FAD. FADH2 + NAD+ <=> FAD + NADH + H+ (R09748, EC 1.5.1.36). Catalysed by flavin reductase (NADH): hpaC.
* Reduced riboflavin <=> Riboflavin. Reduced riboflavin + NAD+ <=> Riboflavin + NADH + H+ (R09750, EC 1.5.1.36). Catalysed by flavin reductase (NADH): hpaC.
* Propane-1,2-diol <=> Hydroxyacetone. Propane-1,2-diol + NAD+ <=> Hydroxyacetone + NADH + H+ (R10717, EC 1.1.1.6). Catalysed by glycerol dehydrogenase: JHT90_05320.
* (S)-2-Aminobutanoate <=> 2-Oxobutanoate. (S)-2-Aminobutanoate + 2-Oxoglutarate <=> 2-Oxobutanoate + L-Glutamate (R10991, EC 2.6.1.42). Catalysed by branched-chain amino acid aminotransferase: JHT90_02400.
* (S)-2-Aminobutanoate <=> gamma-L-Glutamyl-L-2-aminobutyrate. ATP + L-Glutamate + (S)-2-Aminobutanoate <=> ADP + Orthophosphate + gamma-L-Glutamyl-L-2-aminobutyrate (R10993, EC 6.3.2.2). Catalysed by glutamate---cysteine ligase: JHT90_10045.
* gamma-L-Glutamyl-L-2-aminobutyrate <=> Ophthalmate. ATP + gamma-L-Glutamyl-L-2-aminobutyrate + Glycine <=> ADP + Orthophosphate + Ophthalmate (R10994, EC 6.3.2.3). Catalysed by glutathione synthase: gshB.
* H. pylori KDO2-lipid IVA <=> Stearoyl-KDO2-lipid IVA. Octadecanoyl-[acyl-carrier protein] + H. pylori KDO2-lipid IVA <=> Stearoyl-KDO2-lipid IVA + Acyl-carrier protein (R12193, EC 2.3.1.-). Catalysed by Kdo2-lipid IVA lauroyltransferase/acyltransferase: JHT90_14950.
* Acyl-[acyl-carrier protein] <=> Acyl phosphate. Acyl-[acyl-carrier protein] + Orthophosphate <=> Acyl phosphate + Acyl-carrier protein (R12240, EC 2.3.1.274). Catalysed by phosphate acyltransferase: plsX (JHT90_08785).
* Acyl-[acyl-carrier protein] + Malonyl-[acyl-carrier protein] <=> 3-Oxoacyl-[acyl-carrier protein] + CO2 + Acyl-carrier protein (R02768, EC 2.3.1.179, 2.3.1.41). Catalysed by 3-oxoacyl-[acyl-carrier-protein] synthase I: fabB; 3-oxoacyl-[acyl-carrier-protein] synthase II: fabF.

Other genes on the map
* cydX (JHT90_07045): cytochrome bd-I oxidase subunit CydX [K00424; EC 7.1.1.7]
* atpB (JHT90_15005): F0F1 ATP synthase subunit [K02108]
* atpE (JHT90_15000): F0F1 ATP synthase subunit [K02110]
* atpA (JHT90_14985): F0F1 ATP synthase subunit alpha [K02111; EC 7.1.2.2, 7.2.2.1]
* atpD (JHT90_14975): F0F1 ATP synthase subunit beta [K02112; EC 7.1.2.2, 7.2.2.1]
* JHT90_14990: F0F1 ATP synthase subunit delta [K02113]
* JHT90_14970: F0F1 ATP synthase subunit epsilon [K02114]
* atpG (JHT90_14980): F0F1 ATP synthase subunit gamma [K02115]
* cyoC (JHT90_00865): cytochrome o ubiquinol oxidase subunit III [K02299]
* cyoD (JHT90_00870): cytochrome o ubiquinol oxidase subunit IV [K02300]
* waaC (JHT90_00405): lipopolysaccharide heptosyltransferase I [K02841; EC 2.4.99.23]
* waaF (JHT90_00400): lipopolysaccharide heptosyltransferase II [K02843; EC 2.4.99.24]
* JHT90_01515: glycosyltransferase family 4 protein [K02844; EC 2.4.1.-]
* rfaP (JHT90_01520): lipopolysaccharide core heptose(I) kinase RfaP [K02848; EC 2.7.1.235]
* JHT90_11330: penicillin-binding protein 2 [K03587; EC 3.4.16.4]
* mtgA (JHT90_10445): monofunctional biosynthetic peptidoglycan transglycosylase [K03814; EC 2.4.99.28]
* mrcB (JHT90_14480): penicillin-binding protein 1B [K05365; EC 2.4.99.28, 3.4.16.4]
* JHT90_03965: penicillin-binding protein 1A [K05366; EC 2.4.99.28, 3.4.16.4]
* pbpC (JHT90_10450): peptidoglycan glycosyltransferase PbpC [K05367; EC 2.4.99.28]
* mrdA (JHT90_00465): penicillin-binding protein 2 [K05515; EC 3.4.16.4]
* JHT90_00445: D-alanyl-D-alanine carboxypeptidase [K07258; EC 3.4.16.4]
* dacB (JHT90_10545): D-alanyl-D-alanine carboxypeptidase/D-alanyl-D-alanine-endopeptidase [K07259; EC 3.4.16.4, 3.4.21.-]
* JHT90_09670: SCP2 sterol-binding domain-containing protein [K24843]
* JHT90_11100: fumarylacetoacetate hydrolase family protein [K29029; EC 5.3.2.2]

Name of this pathway: Metabolic pathways - Entomomonas asaccharolytica
KEGG pathway eaz01100

Modules complete in this genome
* Valine/isoleucine biosynthesis, pyruvate => valine / 2-oxobutanoate => isoleucine (M00019)
* Serine biosynthesis, glycerate-3P => serine (M00020)
* Cysteine biosynthesis, serine => cysteine (M00021)
* Shikimate pathway, phosphoenolpyruvate + erythrose-4P => chorismate (M00022)
* Tryptophan biosynthesis, chorismate => tryptophan (M00023)
* Phenylalanine biosynthesis, chorismate => phenylpyruvate => phenylalanine (M00024)
* Histidine biosynthesis, PRPP => histidine (M00026)
* De novo purine biosynthesis, PRPP + glutamine => IMP (M00048)
* Adenine ribonucleotide biosynthesis, IMP => ADP,ATP (M00049)
* Guanine ribonucleotide biosynthesis, IMP => GDP,GTP (M00050)
* Pyrimidine ribonucleotide biosynthesis, UMP => UDP/UTP,CDP/CTP (M00052)
* Deoxyribonucleotide biosynthesis, ADP/GDP/CDP/UDP => dATP/dGTP/dCTP/dUTP (M00053)
* Tyrosine biosynthesis, chorismate => arogenate => tyrosine (M00040)
* beta-Oxidation, acyl-CoA synthesis (M00086)
* CMP-KDO biosynthesis, ribulose-5P => CMP-KDO (M00063)
* Cytochrome bd ubiquinol oxidase (M00153)
* NADH:quinone oxidoreductase, prokaryotes (M00144)
* Succinate dehydrogenase, prokaryotes (M00149)
* Citrate cycle, first carbon oxidation, oxaloacetate => 2-oxoglutarate (M00010)
* Citrate cycle, second carbon oxidation, 2-oxoglutarate => oxaloacetate (M00011)
* Glycolysis, core module involving three-carbon compounds (M00002)
* Gluconeogenesis, oxaloacetate => fructose-6P (M00003)
* PRPP biosynthesis, ribose-5P => PRPP (M00005)
* Ubiquinone biosynthesis, prokaryotes, chorismate (+ polyprenyl-PP) => ubiquinol (M00117)
* Glutathione biosynthesis, glutamate => glutathione (M00118)
* Pentose phosphate pathway, non-oxidative phase, fructose-6P => ribose-5P (M00007)
* Citrate cycle (TCA cycle, Krebs cycle) (M00009)
* Proline biosynthesis, glutamate => proline (M00015)
* Lysine biosynthesis, succinyl-DAP pathway, aspartate => lysine (M00016)
* Threonine biosynthesis, aspartate => homoserine => threonine (M00018)
* Coenzyme A biosynthesis, pantothenate => CoA (M00120)
* Cobalamin biosynthesis, cobyrinate a,c-diamide => cobalamin (M00122)
* Biotin biosynthesis, pimeloyl-ACP/CoA => biotin (M00123)
* Homoprotocatechuate degradation, homoprotocatechuate => 2-oxohept-3-enedioate (M00533)
* Cytochrome o ubiquinol oxidase (M00417)
* Isoleucine biosynthesis, threonine => 2-oxobutanoate => isoleucine (M00570)
* Pimeloyl-ACP biosynthesis, BioC-BioH pathway, malonyl-ACP => pimeloyl-ACP (M00572)
* F-type ATPase, prokaryotes and chloroplasts (M00157)
* Phosphate acetyltransferase-acetate kinase pathway, acetyl-CoA => acetate (M00579)
* Leucine biosynthesis, 2-oxoisovalerate => 2-oxoisocaproate (M00432)
* Fatty acid biosynthesis, elongation (M00083)
* Pyruvate oxidation, pyruvate => acetyl-CoA (M00307)
* Phosphatidylethanolamine (PE) biosynthesis, PA => PS => PE (M00093)
* Arginine biosynthesis, ornithine => arginine (M00844)
* dTDP-L-Rha biosynthesis, Glc-1P => dTDP-L-Rha (M00793)
* Lipoic acid biosynthesis, plants and bacteria, octanoyl-ACP => dihydrolipoyl-E2/H (M00881)
* Molybdenum cofactor biosynthesis, GTP => molybdenum cofactor (M00880)
* Pyrimidine deoxyribonucleotide biosynthesis, UDP => dTTP (M00938)
* Proline degradation, proline => glutamate (M00970)
* UDP-GlcNAc biosynthesis, prokaryotes, Fru-6P => UDP-GlcNAc (M00909)
* Pyridoxal phosphate biosynthesis, R5P + glyceraldehyde-3P + glutamine => pyridoxal-P (M00916)
* Cobalamin biosynthesis, anaerobic, uroporphyrinogen III => sirohydrochlorin => cobyrinate a,c-diamide (M00924)
* Ubiquinone biosynthesis, O2-independent, prokaryotes, chorismate (+ polyprenyl-PP) => ubiquinol (M00989)
* UDP-MurNAc biosynthesis, Fru-6P => UDP-MurNAc (M00995)
* GDP-L-Fuc biosynthesis, GDP-Man => GDP-L-Fuc (M01016)
* PreQ1 biosynthesis, GTP => 7-Aminomethyl-7-deazaguanine (M00988)
* UDP-QuiNAc biosynthesis, UDP-GlcNAc => UDP-QuiNAc (M01009)
* UDP-MurNAc biosynthesis, anhMurNAc => UDP-MurNAc (M00996)
* GDP-Man biosynthesis, Fru-6P => GDP-Man (M01000)
